KBase model GCF_000737535.1: Nitrogen metabolism
Organism: Synechococcus sp. KORDI-100
3 reactions and 5 genes.
The model file names no subsystems; reactions are grouped by the subsystem or pathway that their identifiers have in BiGG, VMH, KEGG or MetaCyc, so a group may be only a fragment of its pathway.

reaction | equation | compartment | EC | gene rule | PMID
rxn00102_c0: carbonate hydro-lyase (carbon-dioxide-forming) | H+ + H2CO3 <=> H2O + CO2 | cytosol | 4.2.1.1 | KR100_RS06705 and KR100_RS00525 and KR100_RS11385 | -
rxn05893_c0: Ammonia:ferredoxin oxidoreductase | 2 H2O + NH3 + 6 Oxidizedferredoxin <=> 8 H+ + Nitrite + 6 Reducedferredoxin | cytosol | 1.7.7.1 | KR100_RS00610 | -
rxn00568_c0: ammonium-hydroxide:NADP+ oxidoreductase | 3 NADH + 5 H+ + Nitrite => 2 H2O + 3 NAD + NH3 | cytosol | 1.6.6.-, 1.7.1.15, 1.7.1.4 | KR100_RS00550 | -